akk_GCF_018847015.1 (Zhangjyfree/fast-mic-manuscript): TYR-DEG-4HPAC
Organism: an organism or community that the file does not name
18 reactions and 3 genes.

1. Tryptamine:oxygen oxidoreductase(deaminating)(flavin-containing), EC 1.4.3.4
   H2O + O2 + Tryptamine => H2O2 + NH3 + Indoleacetaldehyde  (cytosol)
   Genes: NZ_CP072018_1_1051 or NZ_CP072018_1_1520 or NZ_CP072018_1_273
   KEGG R02173; MetaNetX MNXR104952

2. Tyramine:oxygen oxidoreductase(deaminating)(flavin-containing), EC 1.4.3.4
   H2O + O2 + Tyramine => H2O2 + NH3 + 4-Hydroxyphenylacetaldehyde  (cytosol)
   Genes: NZ_CP072018_1_1051 or NZ_CP072018_1_1520 or NZ_CP072018_1_273
   KEGG R02382; MetaNetX MNXR104996

3. Aminoacetone:oxygen oxidoreductase(deaminating)(flavin-containing), EC 1.4.3.4
   H2O + O2 + Aminoacetone => H2O2 + NH3 + 2-Oxopropanal  (cytosol)
   Genes: NZ_CP072018_1_1051 or NZ_CP072018_1_1520 or NZ_CP072018_1_273
   KEGG R02529; MetaNetX MNXR95149

4. 4-[(1R)-2-Amino-1-hydroxyethyl]-1,2-benzenediol:oxygen oxidoreductase(deaminating)(flavin-containing), EC 1.4.3.4
   H2O + O2 + Arterenol => H2O2 + NH3 + 3,4-Dihydroxymandelaldehyde  (cytosol)
   Genes: NZ_CP072018_1_1051 or NZ_CP072018_1_1520 or NZ_CP072018_1_273
   KEGG R02532; MetaNetX MNXR94988

5. Phenethylamine:oxygen oxidoreductase (deaminating), EC 1.4.3.4
   H2O + O2 + Phenethylamine => H2O2 + NH3 + alpha-Tolualdehyde  (cytosol)
   Genes: NZ_CP072018_1_1051 or NZ_CP072018_1_1520 or NZ_CP072018_1_273
   KEGG R02613; MetaNetX MNXR102461

6. 5-Hydroxytryptamine:oxygen oxidoreductase(deaminating)(flavin-containing), EC 1.4.3.4
   H2O + O2 + Serotonin => H2O2 + NH3 + 5-Hydroxyindoleacetaldehyde  (cytosol)
   Genes: NZ_CP072018_1_1051 or NZ_CP072018_1_1520 or NZ_CP072018_1_273
   KEGG R02908; MetaNetX MNXR95082

7. 4-[(1R)-1-Hydroxy-2-(methylamino)ethyl]-1,2-benzenediol:oxygen oxidoreductase(deaminating)(flavin-containing), EC 1.4.3.4
   H2O + O2 + L-Adrenaline => H2O2 + 3,4-Dihydroxymandelaldehyde + Methanamine  (cytosol)
   Genes: NZ_CP072018_1_1051 or NZ_CP072018_1_1520 or NZ_CP072018_1_273
   KEGG R02919; MetaNetX MNXR107825

8. N-Acetylputrescine:oxygen oxidoreductase(deaminating)(flavin-containing), EC 1.4.3.4
   H2O + O2 + N-Acetylputrescine => H2O2 + NH3 + N4-Acetylaminobutanal  (cytosol)
   Genes: NZ_CP072018_1_1051 or NZ_CP072018_1_1520 or NZ_CP072018_1_273
   KEGG R04025; MetaNetX MNXR95900

9. 4-(2-Aminoethyl)-1,2-benzenediol:oxygen oxidoreductase(deaminating)(flavin-containing), EC 1.4.3.4
   H2O + O2 + Dopamine => H2O2 + NH3 + Protocatechuatealdehyde  (cytosol)
   Genes: NZ_CP072018_1_1051 or NZ_CP072018_1_1520 or NZ_CP072018_1_273
   KEGG R04300; MetaNetX MNXR94989

10. N-Methylhistamine:oxygen oxidoreductase (deaminating) (copper-containing), EC 1.4.3.4
   H2O + O2 + 3-Methylhistamine => H2O2 + NH3 + Methylimidazoleacetaldehyde  (cytosol)
   Genes: NZ_CP072018_1_1051 or NZ_CP072018_1_1520 or NZ_CP072018_1_273
   KEGG R04674; MetaNetX MNXR109037

11. 3-Methoxytyramine:oxygen oxidoreductase (deaminating) (copper-containing), EC 1.4.3.4
   H2O + O2 + 3-Methoxytyramine => H2O2 + NH3 + 3-Methoxy-4-hydroxyphenylacetaldehyde  (cytosol)
   Genes: NZ_CP072018_1_1051 or NZ_CP072018_1_1520 or NZ_CP072018_1_273
   KEGG R04890; MetaNetX MNXR94931

12. L-Normetanephrine:oxygen oxidoreductase (deaminating) (copper-containing), EC 1.4.3.4
   H2O + O2 + L-Normetanephrine => H2O2 + NH3 + 3-Methoxy-4-hydroxyphenylglycolaldehyde  (cytosol)
   Genes: NZ_CP072018_1_1051 or NZ_CP072018_1_1520 or NZ_CP072018_1_273
   KEGG R04893; MetaNetX MNXR109198

13. L-Metanephrine:oxygen oxidoreductase (deaminating) (flavin-containing), EC 1.4.3.4
   H2O + O2 + L-Metanephrine => H2O2 + Methanamine + 3-Methoxy-4-hydroxyphenylglycolaldehyde  (cytosol)
   Genes: NZ_CP072018_1_1051 or NZ_CP072018_1_1520 or NZ_CP072018_1_273
   KEGG R04894; MetaNetX MNXR109199

14. 3-Hydroxykynurenamine:oxygen oxidoreductase(deaminating)(flavin-containing), EC 1.4.3.4
   O2 + 3-Hydroxykynurenamine => H2O2 + NH3 + Quinoline-4,8-diol  (cytosol)
   Genes: NZ_CP072018_1_1051 or NZ_CP072018_1_1520 or NZ_CP072018_1_273
   KEGG R04907; MetaNetX MNXR94907

15. 5-Hydroxykynurenamine:oxygen oxidoreductase(deaminating)(flavin-containing), EC 1.4.3.4
   O2 + 5-Hydroxykynurenamine => H2O2 + NH3 + Quinoline-4,6-diol  (cytosol)
   Genes: NZ_CP072018_1_1051 or NZ_CP072018_1_1520 or NZ_CP072018_1_273

16. didemethylcitalopram:oxygen oxidoreductase(deaminating)(flavin-containing), EC 1.4.3.4
   H2O + O2 + Didemethylcitalopram => H2O2 + NH3 + Citalopram aldehyde  (cytosol)
   Genes: NZ_CP072018_1_1051 or NZ_CP072018_1_1520 or NZ_CP072018_1_273
   KEGG R08348; MetaNetX MNXR97217

17. Citalopram:oxygen oxidoreductase(deaminating)(flavin-containing), EC 1.4.3.4
   H2O + O2 + Citalopram => H2O2 + Citalopram aldehyde + (CH3)2NH  (cytosol)
   Genes: NZ_CP072018_1_1051 or NZ_CP072018_1_1520 or NZ_CP072018_1_273
   KEGG R08346; MetaNetX MNXR111897

18. Demethylcitalopram:oxygen oxidoreductase(deaminating)(flavin-containing), EC 1.4.3.4
   H2O + O2 + Demethylcitalopram => H2O2 + Methanamine + Citalopram aldehyde  (cytosol)
   Genes: NZ_CP072018_1_1051 or NZ_CP072018_1_1520 or NZ_CP072018_1_273
   KEGG R08347; MetaNetX MNXR111898